SRR9220596.asm1 (Gibbons-Lab/2021_microbiome_course_data): Glutathione metabolism
Organism: an organism or community that the file does not name
3 reactions and 4 genes.
The model file names no subsystems; reactions are grouped by the subsystem or pathway that their identifiers have in BiGG, VMH, KEGG or MetaCyc, so a group may be only a fragment of its pathway.

1. Glutathione peroxidase (GTHPe), EC 1.11.1.9
   2 Reduced glutathione + Hydrogen peroxide → Oxidized glutathione + 2 H2O  (extracellular space)
   Genes: k141_0_79
   Rhea 16833, 16834; KEGG R00274; MetaNetX MNXR100446

2. Glutathione peridoxase (GTHPi), EC 1.11.1.9
   2 Reduced glutathione + Hydrogen peroxide → Oxidized glutathione + 2 H2O  (cytosol)
   Genes: k141_0_135 or k141_0_79 or k141_130_40
   Rhea 16833, 16834; KEGG R00274; MetaNetX MNXR100446

3. Glutathione hydralase (periplasmic) (GTHRDH_syn), EC 3.4.19.13
   Reduced glutathione + H2O → Cys Gly + L-Glutamate  (cytosol)
   Genes: k141_138_75
   Rhea 28807, 28808; KEGG R00494; MetaNetX MNXR100136

Genes: k141_0_79, k141_0_135, k141_130_40, k141_138_75